A KEGG organism pathway
Organism: Cutibacterium acnes hdn-1 (Prokaryotes > Bacteria > Actinomycetota > Cutibacterium)
The steps and any description are KEGG's general ones. This genome's genes are matched to them by orthology.
Only part of this genome's gene assignments is listed here.

Reactions:
  L-Glutamate => 2-Oxoglutarate. L-Glutamate + NAD+ + H2O <=> 2-Oxoglutarate + Ammonia + NADH + H+ (R00243, EC 1.4.1.2). Catalysed by glutamate dehydrogenase: TIA1EST1_06605.
  L-Alanine <=> Pyruvate. L-Alanine + NAD+ + H2O <=> Pyruvate + Ammonia + NADH + H+ (R00396, EC 1.4.1.1). Catalysed by alanine dehydrogenase: TIA1EST1_11180, TIA1EST1_11215.

This pathway is Taurine and hypotaurine metabolism - Cutibacterium acnes hdn-1.
KEGG pathway pacn00430
Class: Metabolism > Metabolism of other amino acids
